Bacillus subtilis subsp. subtilis str. 168 SEED model (ModelSEED/ProjectNotebooks): D-Galacturonate Utilization
Organism: Bacillus subtilis subsp. subtilis str. 168
7 reactions and 6 genes.

1. D-Galacturonate ketol-isomerase, EC 5.3.1.12
   D-Galacturonate ⇌ D-Tagaturonate  (cytosol)
   Genes: peg.1231

2. D-Altronate:NAD+ 3-oxidoreductase, EC 1.1.1.58
   NAD + D-Altronate ⇌ NADH + H+ + D-Tagaturonate  (cytosol)
   Genes: peg.1239

3. D-Altronate hydro-lyase, EC 4.2.1.7
   D-Altronate → H2O + 2-keto-3-deoxygluconate  (cytosol)
   Genes: peg.1240

4. ATP:2-dehydro-3-deoxy-D-gluconate 6-phosphotransferase, EC 2.7.1.45
   ATP + 2-keto-3-deoxygluconate ⇌ ADP + 2-Keto-3-deoxy-6-phosphogluconate  (cytosol)
   Genes: peg.2216

5. D-mannonate hydro-lyase, EC 4.2.1.8
   D-Mannonate → H2O + 2-keto-3-deoxygluconate  (cytosol)
   Genes: peg.1235

6. D-Glucuronate ketol-isomerase, EC 5.3.1.12
   Glucuronate ⇌ D-Fructuronate  (cytosol)
   Genes: peg.1231

7. D-Mannonate:NAD+ 5-oxidoreductase, EC 1.1.1.57
   NAD + D-Mannonate ⇌ NADH + H+ + D-Fructuronate  (cytosol)
   Genes: peg.1236